Pathway: Biosynthesis of nucleotide sugars - Methylovorus glucosotrophus
KEGG pathway mei01250
Organism: Methylovorus glucosotrophus (Prokaryotes > Bacteria > Betaproteobacteria > Methylovorus)
Derived from the reference map by orthology, which does not show that the pathway is active here.
Class: Pathway map

UDP-MurNAc biosynthesis, Fru-6P => UDP-MurNAc (module M00995, complete in this genome)
1. D-Fructose 6-phosphate => D-Glucosamine 6-phosphate. L-Glutamine + D-Fructose 6-phosphate <=> L-Glutamate + D-Glucosamine 6-phosphate (R00768, EC 2.6.1.16). Catalysed by glutamine---fructose-6-phosphate transaminase (isomerizing): Msip34_2812.
2. D-Glucosamine 6-phosphate => alpha-D-Glucosamine 1-phosphate. alpha-D-Glucosamine 1-phosphate <=> D-Glucosamine 6-phosphate (R02060, EC 5.4.2.10). Catalysed by phosphoglucosamine mutase: Msip34_1871.
3. alpha-D-Glucosamine 1-phosphate => N-Acetyl-alpha-D-glucosamine 1-phosphate. Acetyl-CoA + alpha-D-Glucosamine 1-phosphate <=> CoA + N-Acetyl-alpha-D-glucosamine 1-phosphate (R05332, EC 2.3.1.157). Catalysed by bifunctional UDP-N-acetylglucosamine pyrophosphorylase / glucosamine-1-phosphate N-acetyltransferase: Msip34_2813.
4. N-Acetyl-alpha-D-glucosamine 1-phosphate => UDP-N-acetyl-alpha-D-glucosamine. UTP + N-Acetyl-alpha-D-glucosamine 1-phosphate <=> Diphosphate + UDP-N-acetyl-alpha-D-glucosamine (R00416, EC 2.7.7.23). Catalysed by bifunctional UDP-N-acetylglucosamine pyrophosphorylase / glucosamine-1-phosphate N-acetyltransferase: Msip34_2813.
5. UDP-N-acetyl-alpha-D-glucosamine => UDP-N-acetyl-3-(1-carboxyvinyl)-D-glucosamine. Phosphoenolpyruvate + UDP-N-acetyl-alpha-D-glucosamine <=> UDP-N-acetyl-3-(1-carboxyvinyl)-D-glucosamine + Orthophosphate (R00660, EC 2.5.1.7). Catalysed by UDP-N-acetylglucosamine 1-carboxyvinyltransferase: Msip34_0264.
6. UDP-N-acetyl-3-(1-carboxyvinyl)-D-glucosamine => UDP-N-acetylmuramate. UDP-N-acetylmuramate + NAD+ <=> UDP-N-acetyl-3-(1-carboxyvinyl)-D-glucosamine + NADH + H+ (R03191, EC 1.3.1.98). Catalysed by UDP-N-acetylmuramate dehydrogenase: Msip34_0462. Alternatively: UDP-N-acetylmuramate + NADP+ <=> UDP-N-acetyl-3-(1-carboxyvinyl)-D-glucosamine + NADPH + H+ (R03192, EC 1.3.1.98). Catalysed by UDP-N-acetylmuramate dehydrogenase: Msip34_0462.

ADP-LDmanHep biosynthesis, sedoheptulose-7P => ADP-LDmanHep (module M00064, complete in this genome)
1. Sedoheptulose 7-phosphate <=> D-glycero-beta-D-manno-Heptose 7-phosphate (R05645, EC 5.3.1.28). Catalysed by D-sedoheptulose 7-phosphate isomerase: Msip34_1889, Msip34_2313.
2. D-glycero-beta-D-manno-Heptose 7-phosphate => D-glycero-beta-D-manno-Heptose 1,7-bisphosphate. ATP + D-glycero-beta-D-manno-Heptose 7-phosphate <=> ADP + D-glycero-beta-D-manno-Heptose 1,7-bisphosphate (R05646, EC 2.7.1.167). Catalysed by D-beta-D-heptose 7-phosphate kinase / D-beta-D-heptose 1-phosphate adenosyltransferase: Msip34_1890.
3. D-glycero-beta-D-manno-Heptose 1,7-bisphosphate => D-glycero-beta-D-manno-Heptose 1-phosphate. D-glycero-beta-D-manno-Heptose 1,7-bisphosphate + H2O <=> D-glycero-beta-D-manno-Heptose 1-phosphate + Orthophosphate (R05647, EC 3.1.3.82). Catalysed by D-glycero-D-manno-heptose 1,7-bisphosphate phosphatase: Msip34_2128.
4. D-glycero-beta-D-manno-Heptose 1-phosphate => ADP-D-glycero-beta-D-manno-heptose. ATP + D-glycero-beta-D-manno-Heptose 1-phosphate <=> Diphosphate + ADP-D-glycero-beta-D-manno-heptose (R05644, EC 2.7.7.70). Catalysed by D-beta-D-heptose 7-phosphate kinase / D-beta-D-heptose 1-phosphate adenosyltransferase: Msip34_1890.
5. ADP-D-glycero-beta-D-manno-heptose <=> ADP-L-glycero-beta-D-manno-heptose (R05176, EC 5.1.3.20). Catalysed by ADP-L-glycero-D-manno-heptose 6-epimerase: Msip34_1888.

CMP-KDO biosynthesis, ribulose-5P => CMP-KDO (module M00063, complete in this genome)
1. D-Ribulose 5-phosphate => D-Arabinose 5-phosphate. D-Arabinose 5-phosphate <=> D-Ribulose 5-phosphate (R01530, EC 5.3.1.13). Catalysed by arabinose-5-phosphate isomerase: Msip34_0207.
2. D-Arabinose 5-phosphate => 3-Deoxy-D-manno-octulosonate 8-phosphate. 3-Deoxy-D-manno-octulosonate 8-phosphate + Orthophosphate <=> Phosphoenolpyruvate + D-Arabinose 5-phosphate + H2O (R03254, EC 2.5.1.55). Catalysed by 2-dehydro-3-deoxyphosphooctonate aldolase (KDO 8-P synthase): Msip34_0858.
3. 3-Deoxy-D-manno-octulosonate 8-phosphate => 3-Deoxy-D-manno-octulosonate. 3-Deoxy-D-manno-octulosonate 8-phosphate + H2O <=> 3-Deoxy-D-manno-octulosonate + Orthophosphate (R03350, EC 3.1.3.45). Catalysed by 3-deoxy-D-manno-octulosonate 8-phosphate phosphatase (KDO 8-P phosphatase): Msip34_0206.
4. 3-Deoxy-D-manno-octulosonate => CMP-3-deoxy-D-manno-octulosonate. CTP + 3-Deoxy-D-manno-octulosonate <=> Diphosphate + CMP-3-deoxy-D-manno-octulosonate (R03351, EC 2.7.7.38). Catalysed by 3-deoxy-manno-octulosonate cytidylyltransferase (CMP-KDO synthetase): Msip34_0642.

dTDP-L-Rha biosynthesis, Glc-1P => dTDP-L-Rha (module M00793, complete in this genome)
1. D-Glucose 1-phosphate => dTDP-glucose. dTTP + D-Glucose 1-phosphate <=> Diphosphate + dTDP-glucose (R02328, EC 2.7.7.24). Catalysed by glucose-1-phosphate thymidylyltransferase: Msip34_1446.
2. dTDP-glucose => dTDP-4-oxo-6-deoxy-D-glucose. dTDP-glucose <=> dTDP-4-oxo-6-deoxy-D-glucose + H2O (R06513, EC 4.2.1.46). Catalysed by dTDP-glucose 4,6-dehydratase: Msip34_1447.
3. dTDP-4-oxo-6-deoxy-D-glucose <=> dTDP-4-dehydro-beta-L-rhamnose (R06514, EC 5.1.3.13). Catalysed by dTDP-4-dehydrorhamnose 3,5-epimerase: Msip34_1445.
4. dTDP-4-dehydro-beta-L-rhamnose => dTDP-L-rhamnose. dTDP-L-rhamnose + NADP+ <=> dTDP-4-dehydro-beta-L-rhamnose + NADPH + H+ (R02777, EC 1.1.1.133). Catalysed by dTDP-4-dehydrorhamnose reductase: Msip34_1444.

UDP-MurNAc biosynthesis, anhMurNAc => UDP-MurNAc (module M00996, complete in this genome)
1. 1,6-Anhydro-N-acetyl-beta-muramate => N-Acetylmuramic acid 6-phosphate. ATP + 1,6-Anhydro-N-acetyl-beta-muramate + H2O <=> ADP + N-Acetylmuramic acid 6-phosphate (R12755, EC 2.7.1.170). Catalysed by anhydro-N-acetylmuramic acid kinase: Msip34_0065.
2. N-Acetylmuramic acid 6-phosphate => N-Acetylmuramate. N-Acetylmuramic acid 6-phosphate + H2O <=> N-Acetylmuramate + Orthophosphate (R11785, EC 3.1.3.105). Catalysed by N-acetyl-D-muramate 6-phosphate phosphatase: Msip34_1678.
3. N-Acetylmuramate => N-Acetylmuramic acid alpha-1-phosphate. N-Acetylmuramate + ATP <=> N-Acetylmuramic acid alpha-1-phosphate + ADP (R11024, EC 2.7.1.221). Catalysed by N-acetylmuramate 1-kinase: Msip34_0580.
4. N-Acetylmuramic acid alpha-1-phosphate => UDP-N-acetylmuramate. N-Acetylmuramic acid alpha-1-phosphate + UTP <=> UDP-N-acetylmuramate + Diphosphate (R11025, EC 2.7.7.99). Catalysed by N-acetyl-alpha-D-muramate 1-phosphate uridylyltransferase: Msip34_0581.

UDP-Glc biosynthesis, Glc => UDP-Glc (module M00549, complete in this genome)
1. alpha-D-Glucose => alpha-D-Glucose 6-phosphate. ATP + alpha-D-Glucose <=> ADP + alpha-D-Glucose 6-phosphate (R01786, EC 2.7.1.2). Catalysed by glucokinase: Msip34_1274.
2. alpha-D-Glucose 6-phosphate => D-Glucose 1-phosphate. D-Glucose 1-phosphate <=> alpha-D-Glucose 6-phosphate (R00959, EC 5.4.2.2). Catalysed by phosphoglucomutase: Msip34_0822; phosphomannomutase / phosphoglucomutase: Msip34_0827.
3. D-Glucose 1-phosphate => UDP-glucose. UTP + D-Glucose 1-phosphate <=> Diphosphate + UDP-glucose (R00289, EC 2.7.7.9). Catalysed by UTP--glucose-1-phosphate uridylyltransferase: Msip34_1819.

GDP-Man biosynthesis, Fru-6P => GDP-Man (module M01000, complete in this genome)
1. D-Fructose 6-phosphate <=> D-Mannose 6-phosphate. D-Mannose 6-phosphate <=> D-Fructose 6-phosphate (R00772, EC 5.3.1.8). Catalysed by mannose-1-phosphate guanylyltransferase / mannose-6-phosphate isomerase: Msip34_1821.
2. D-Mannose 6-phosphate <=> D-Mannose 1-phosphate (R01818, EC 5.4.2.8). Catalysed by phosphomannomutase / phosphoglucomutase: Msip34_0827.
3. D-Mannose 1-phosphate => GDP-mannose. GTP + D-Mannose 1-phosphate <=> Diphosphate + GDP-mannose (R00885, EC 2.7.7.13). Catalysed by mannose-1-phosphate guanylyltransferase / mannose-6-phosphate isomerase: Msip34_1821.

GDP-DDmanHep biosynthesis, sedoheptulose-7P => GDP-DDmanHep (module M01028, partly present)
1. Sedoheptulose 7-phosphate <=> D-glycero-alpha-D-manno-Heptose 7-phosphate (R09769, EC 5.3.1.28). Catalysed by D-sedoheptulose 7-phosphate isomerase: Msip34_1889, Msip34_2313.
2. D-glycero-alpha-D-manno-Heptose 7-phosphate => D-glycero-alpha-D-manno-Heptose 1,7-bisphosphate. Reaction R09770. No gene is listed for this step.
3. D-glycero-alpha-D-manno-Heptose 1,7-bisphosphate => D-glycero-alpha-D-manno-Heptose 1-phosphate. D-glycero-alpha-D-manno-Heptose 1,7-bisphosphate + H2O <=> D-glycero-alpha-D-manno-Heptose 1-phosphate + Orthophosphate (R09771, EC 3.1.3.83). Catalysed by D-glycero-D-manno-heptose 1,7-bisphosphate phosphatase: Msip34_2128.
4. D-glycero-alpha-D-manno-Heptose 1-phosphate => GDP-D-glycero-alpha-D-manno-heptose. Reaction R09772. No gene is listed for this step.

Further reactions
CDP-4-dehydro-6-deoxy-D-glucose => CDP-4-dehydro-3,6-dideoxy-D-glucose. CDP-4-dehydro-3,6-dideoxy-D-glucose + NAD+ + H2O <=> CDP-4-dehydro-6-deoxy-D-glucose + NADH + H+ (R03391, EC 1.17.1.1). Catalysed by CDP-4-dehydro-6-deoxyglucose reductase, E3: Msip34_0030.
CDP-4-dehydro-6-deoxy-D-glucose => CDP-4-dehydro-3,6-dideoxy-D-glucose. CDP-4-dehydro-3,6-dideoxy-D-glucose + NADP+ + H2O <=> CDP-4-dehydro-6-deoxy-D-glucose + NADPH + H+ (R03392, EC 1.17.1.1). Catalysed by CDP-4-dehydro-6-deoxyglucose reductase, E3: Msip34_0030.
UDP-glucose => UDP-glucuronate. UDP-glucose + H2O + 2 NAD+ <=> UDP-glucuronate + 2 NADH + 2 H+ (R00286, EC 1.1.1.22). Catalysed by UDPglucose 6-dehydrogenase: Msip34_1725, Msip34_1812.
UDP-glucose <=> UDP-alpha-D-galactose (R00291, EC 5.1.3.2). Catalysed by UDP-glucose 4-epimerase: Msip34_1820.
D-Glucose 1-phosphate => ADP-glucose. ATP + D-Glucose 1-phosphate <=> Diphosphate + ADP-glucose (R00948, EC 2.7.7.27). Catalysed by glucose-1-phosphate adenylyltransferase: Msip34_1271.
alpha-D-Glucose 6-phosphate <=> D-Fructose 6-phosphate (R13199, EC 5.3.1.9). Catalysed by glucose-6-phosphate isomerase: Msip34_1269.
N-Acetyl-D-glucosamine => N-Acetyl-alpha-D-glucosamine 1-phosphate. N-Acetyl-D-glucosamine + ATP <=> N-Acetyl-alpha-D-glucosamine 1-phosphate + ADP (R08968, EC 2.7.1.162, 2.7.1.-). Catalysed by N-acetylmuramate 1-kinase: Msip34_0580.
D-Fructose => D-Fructose 6-phosphate. ATP + D-Fructose <=> ADP + D-Fructose 6-phosphate (R00760, EC 2.7.1.4). Catalysed by fructokinase: Msip34_2762.

Modules complete in this genome
CMP-KDO biosynthesis, ribulose-5P => CMP-KDO (M00063)
ADP-LDmanHep biosynthesis, sedoheptulose-7P => ADP-LDmanHep (M00064)
UDP-Glc biosynthesis, Glc => UDP-Glc (M00549)
dTDP-L-Rha biosynthesis, Glc-1P => dTDP-L-Rha (M00793)
UDP-GlcNAc biosynthesis, prokaryotes, Fru-6P => UDP-GlcNAc (M00909)
UDP-MurNAc biosynthesis, Fru-6P => UDP-MurNAc (M00995)
UDP-MurNAc biosynthesis, anhMurNAc => UDP-MurNAc (M00996)
GDP-Man biosynthesis, Fru-6P => GDP-Man (M01000)
